results_no_weight_file (opencobra/cobratoolbox): polymyxin resistance
Organism: Escherichia coli str. K-12 substr. MG1655
3 reactions.
The model file names no subsystems; reactions are grouped by the subsystem or pathway that their identifiers have in BiGG, VMH, KEGG or MetaCyc, so a group may be only a fragment of its pathway.

- H2O + Undecaprenyl phosphate alpha-L-Ara4FN <-> for + Undecaprenyl phosphate alpha-L-Ara4N in the cytosol. rxn07477, no gene assigned.
- H2O + Undecaprenyl phosphate alpha-L-Ara4FN <-> for + Undecaprenyl phosphate alpha-L-Ara4N in the extracellular space. rxn07477, no gene assigned.
- H2O + Undecaprenyl phosphate alpha-L-Ara4FN <-> for + Undecaprenyl phosphate alpha-L-Ara4N in the periplasm. rxn07477, no gene assigned.